Organism: Saccharomyces cerevisiae
Category: Metabolite Pathway / Metabolic

Steps
1. Hydrogen Ion + Glycerone phosphate + NADPH => NADP + Glycerol 3-phosphate
2. (2E)-Hexadecenoyl-CoA + Glycerol 3-phosphate => Coenzyme A + 1-palmitoylglycerol 3-phosphate; catalyst: Glycerol-3-phosphate O-acyltransferase (GPT2, SCT1)
3. Palmityl-CoA + 1-palmitoylglycerol 3-phosphate => Coenzyme A + PA(14:1(9Z)/14:1(11Z)); catalyst: oleoyl-CoA: lysophosphatidate acyltransferase (LOA1, ALE1, TGL4, SLC1, TGL5)
4. Transport: PA(14:1(9Z)/14:1(11Z)) [Endoplasmic Reticulum] => PA(14:1(9Z)/14:1(11Z)) [Mitochondrial Outer Membrane]; transporter: ERMES COMPLEX (MMM1, MDM12, MDM10, MDM34)
5. Transport: PA(14:1(9Z)/14:1(11Z)) [Mitochondrial Outer Membrane] => PA(14:1(9Z)/14:1(11Z)) [Inner Membrane]; transporter: Ups1/Mdm35p heterodimer (UPS1, MDM35)
6. Cytidine triphosphate + Hydrogen Ion + PA(14:1(9Z)/14:1(11Z)) => CDP-DG(14:1(9Z)/14:1(11Z)) + Pyrophosphate; catalyst: Phosphatidate cytidylyltransferase (CDS1, TAM41); EC 2.7.7.41
7. CDP-DG(14:1(9Z)/14:1(11Z)) + Glycerol 3-phosphate => Cytidine monophosphate + PGP(16:0/16:0) + Hydrogen Ion; catalyst: CDP-diacylglycerol--glycerol-3-phosphate 3-phosphatidyltransferase (PGS1); EC 2.7.8.5
8. Water + PGP(16:0/16:0) => PG(16:0/16:0) + Phosphate; catalyst: Phosphatidylglycerophosphatase GEP4, mitochondrial (GEP4); EC 3.1.3.27
9. PG(16:0/16:0) + CDP-DG(16:1(9Z)/20:1(11Z)) => Cytidine monophosphate + Hydrogen Ion + CL(14:1(9Z)/14:1(11Z)/16:1(9Z)/20:1(11Z)); catalyst: Cardiolipin synthase (CMP-forming) (CRD1); EC 2.7.8.41
10. CL(14:1(9Z)/14:1(11Z)/16:1(9Z)/20:1(11Z)) => CL(14:1(9Z)/14:1(11Z)/16:1(9Z)/20:1(11Z)) (the change is not specified)
11. CL(14:1(9Z)/14:1(11Z)/16:1(9Z)/20:1(11Z)) => 1-MLCL(0:0/16:0/16:0/16:0); catalyst: lipase Cldp1 (CENPK1137D_3078)
12. 1-MLCL(0:0/16:0/16:0/16:0) => 2-MLCL(16:0/16:0/16:0/0:0)
13. 2-MLCL(16:0/16:0/16:0/0:0) => 2-MLCL(16:0/16:0/16:0/0:0) (the change is not specified)
14. 2-MLCL(16:0/16:0/16:0/0:0) => CL(14:1(9Z)/14:1(11Z)/16:1(9Z)/20:1(11Z)); catalyst: transacylase Taz1p (CENPK1137D_1833)

Proteins
Glycerol-3-phosphate O-acyltransferase 2 (GPT2, P36148); Glycerol-3-phosphate O-acyltransferase 1 (SCT1, P32784); acyl-CoA:lyso-phospholipid acyltransferase (ALE1, Q08548); Probable 1-acyl-sn-glycerol-3-phosphate acyltransferase (SLC1, P33333); Lipase 4 (TGL4, P36165); Lysophosphatidic acid:oleoyl-CoA acyltransferase 1 (LOA1, Q06508); Lipase 5 (TGL5, Q12043); CDP-diacylglycerol--glycerol-3-phosphate 3-phosphatidyltransferase (PGS1, P25578); Phosphatidate cytidylyltransferase, mitochondrial (TAM41, P53230); Phosphatidylglycerophosphatase GEP4, mitochondrial (GEP4, P38812); Protein UPS1, mitochondrial (UPS1, Q05776); Mitochondrial distribution and morphology protein 34 (MDM34, P53083); Phosphatidate cytidylyltransferase (CDS1, P38221); Mitochondrial distribution and morphology protein 35 (MDM35, O60200); Maintenance of mitochondrial morphology protein 1 (MMM1, P41800); Mitochondrial distribution and morphology protein 10 (MDM10, P18409); Mitochondrial distribution and morphology protein 12 (MDM12, Q92328); Cardiolipin synthase (CMP-forming) (CRD1, Q07560); lipase Cldp1 (CENPK1137D_3078, N1P9W4); transacylase Taz1p (CENPK1137D_1833, N1NWI7)

Metabolites
(2E)-Hexadecenoyl-CoA; 1-MLCL(0:0/16:0/16:0/16:0); 1-palmitoylglycerol 3-phosphate; 2-MLCL(16:0/16:0/16:0/0:0); CDP-DG(14:1(9Z)/14:1(11Z)); CDP-DG(16:1(9Z)/20:1(11Z)); CL(14:1(9Z)/14:1(11Z)/16:1(9Z)/20:1(11Z)); Coenzyme A; Cytidine monophosphate; Cytidine triphosphate; Glycerol 3-phosphate; Glycerone phosphate; Hydrogen Ion; NADP; NADPH; PA(14:1(9Z)/14:1(11Z)); PG(16:0/16:0); PGP(16:0/16:0); Palmityl-CoA; Phosphate; Pyrophosphate; Water

Summary
The biosynthesis of cardiolipin (CL) begins in the endoplasmic reticulum. Glycerone phosphate interacts with an NADPH resulting in the release of NADP and glycerol 3-phosphate. Glycerol 3-phosphate reacts with glycerol-3-phosphate O-acyltransferase resulting in the release of 1-acyl-sn-glycerol 3-phosphate (lysophosphatidic acid or LysoPA). The resulting compound reacts with an acyl-CoA via lysophosphatidate acyltransferase, resulting in the release of a phosphatidic acid (PA or 1,2-diacyl-sn-glycerol 3-phosphate). Phosphatidic acid is transported to the mitochondrial outer membrane. Once in, it gets transported into the mitochondrial inner membrane. The phosphatidic acid reacts with cytidine triphosphate through a phosphatidate cytidyltransferase resulting in the release of a CDP-diacylglycerol (CDP-DG). The resulting compound reacts with a glycerol 3-phosphate through a CDP-diacylglycerol-glycerol-3-phosphate 3-phosphatidyltransferase resulting in the release of cytidine monophosphate and phosphatidylglycerophosphate (PGP). PGP reacts with phosphatidylglycerophosphatase GEP4 resulting in the release of phosphatidylglycerol (PG). PG reacts with a CDP-DG through a cardiolipin synthase resulting in the release of CL and cytidine monophosphate. Cardiolipin remodelling begins with the removal of an acyl chain to form 1-monolysocardiolipin (1-MLCL) via the lipase Cld1p. This is followed by the enzyme Taz1p transferring an acyl chain from a phospholipid (e.g. phosphatidylcholine) to reform cardiolipin.

References
PMID 8196651, PMID 7961476, PMID 15210723, PMID 7476212, PMID 8789261, PMID 9169874, PMID 11544256, PMID 8196765, PMID 24374639, PMID 7608137, PMID 1332308, PMID 8972579, PMID 8203164

Pathway: Cardiolipin Biosynthesis CL(14:1(9Z)/14:1(11Z)/16:1(9Z)/20:1(11Z)) (SMP0009592, PW010450)